gluconeogenesis I in an organism or community that the file does not name
Subsystem of SRR22360819_bin.12 (ParkinsonLab/Chicken_microbiome), a genome-scale metabolic model of an organism or community that the file does not name. It holds 9 reactions and 6 genes.

- NAD + L-Malate -> CO2 + NADH + Pyruvate in the cytosol. (S)-malate:NAD+ oxidoreductase (decarboxylating) (EC 1.1.1.38), encoded by k141_2346_10907_12082.
- L-Malate + NADP -> CO2 + Pyruvate + NADPH in the cytosol. (S)-Malate:NADP+ oxidoreductase(oxaloacetate-decarboxylating) (EC 1.1.1.40), encoded by k141_2346_10919_12133.
- H+ + Oxaloacetate -> CO2 + Pyruvate in the cytosol. oxaloacetate carboxy-lyase (pyruvate-forming) (EC 1.1.1.40), encoded by k141_2346_10919_12133.
- H2O + D-fructose-1,6-bisphosphate -> Phosphate + D-fructose-6-phosphate in the cytosol. D-Fructose-1,6-bisphosphate 1-phosphohydrolase (EC 3.1.3.11), encoded by k141_8610_665_2548.
- Glyceraldehyde3-phosphate <-> Glycerone-phosphate in the cytosol. D-glyceraldehyde-3-phosphate aldose-ketose-isomerase (EC 5.3.1.1), encoded by k141_99854_135_872.
- 2-Phospho-D-glycerate <-> 3-Phosphoglycerate in the cytosol. 2-Phospho-D-glycerate 2,3-phosphomutase (EC 5.4.2.12), encoded by k141_37381_5095_3908.
- ATP + 3-Phosphoglycerate <-> ADP + 1,3-Bisphospho-D-glycerate in the cytosol. ATP:3-phospho-D-glycerate 1-phosphotransferase (EC 2.7.2.3), encoded by k141_58495_1254_1.
- H2O + 1,6-di-O-phosphonato-beta-D-fructofuranose -> Phosphate + 6-O-phosphonato-beta-D-fructofuranose in the cytosol. beta-D-Fructose 1,6-bisphosphate 1-phosphohydrolase (EC 3.1.3.11), encoded by k141_8610_665_2548.
- H2O + 1,6-di-O-phosphonato-beta-D-fructofuranose -> Phosphate + D-fructose-6-phosphate in the cytosol. Fructose-bisphosphatase (EC 3.1.3.11), encoded by k141_8610_665_2548.